Path2Models BMID000000141133: Lipoic acid metabolism
Organism: Nitrosococcus halophilus (strain Nc4)
4 reactions and 2 genes.
The model assigns no subsystems; reactions are grouped by the KEGG pathway of their KEGG reaction, so a group may be only a fragment of its pathway. Arrows are two-way because the pipeline did not curate directions.

1. protein N6-(octanoyl)lysine:sulfur sulfurtransferase, EC 2.8.1.8
   2 5'-deoxyadenosine + 2 L-methionine zwitterion + a [lipoyl-carrier protein] N6-lipoyl-L-lysine <-> 2 S-adenosyl-L-methionine + Protein N6-(octanoyl)lysine + 2 a sulfur acceptor  (intracellular)
   Genes: Nhal_0579

2. octanoyl-[acp]:protein N6-octanoyltransferase, EC 2.3.1.181
   apoprotein + octanoyl-[acyl-carrier protein] <-> Protein N6-(octanoyl)lysine + holo-[acyl-carrier protein]  (intracellular)
   Genes: Nhal_0577

3. lipoyl-[acp]:protein N6-lipoyltransferase, EC 2.3.1.181
   holo-[acyl-carrier protein] + a [lipoyl-carrier protein] N6-lipoyl-L-lysine <-> Lipoyl-[acp] + apoprotein  (intracellular)
   Genes: Nhal_0577

4. octanoyl-[acp]:sulfur sulfurtransferase, EC 2.8.1.8
   2 5'-deoxyadenosine + 2 L-methionine zwitterion + Lipoyl-[acp] <-> 2 S-adenosyl-L-methionine + 2 a sulfur acceptor + octanoyl-[acyl-carrier protein]  (intracellular)
   Genes: Nhal_0579

Genes: Nhal_0579, Nhal_0577